EMBL GEMs Bacteroides uniformis ATCC 8492, a genome-scale metabolic model of Bacteroides uniformis ATCC 8492: subsystems with one or two reactions
The model file names no subsystems; reactions are grouped by the subsystem or pathway that their identifiers have in BiGG, VMH, KEGG or MetaCyc, so a group may be only a fragment of its pathway.

1. Phosphoacetylglucosamine mutase, EC 5.4.2.3
   N-Acetyl-D-glucosamine 6-phosphate <-> N-Acetyl-D-glucosamine 1-phosphate  (cytosol)
Subsystem: Aminosugars metabolism

1. Acetyl-CoA synthase (propionate), EC 6.2.1.17
   ATP + Coenzyme A + Propionate (n-C3:0) -> AMP + Propanoyl-CoA + Diphosphate  (cytosol)
   Genes: QWU49_RS02310
2. Propionyl-CoA carboxylase, EC 6.4.1.3
   ATP + Bicarbonate + Propanoyl-CoA -> ADP + H+ + (S)-Methylmalonyl-CoA + Phosphate  (cytosol)
   Genes: QWU49_RS13675
Subsystem: Propanoate metabolism

1. Adenylate kinase (d form)
   DAMP + DATP <-> 2 DADP  (cytosol)
   Genes: QWU49_RS08790
2. Sulfate adenylyltransferase, EC 2.7.7.4
   ATP + H+ + Sulfate -> Adenosine 5'-phosphosulfate + Diphosphate  (cytosol)
   Genes: cysN and cysD
Subsystem: Nucleotides

1. 4 amino 5 hydroxymethyl 2 methylpyrimidine synthetase
   5-amino-1-(5-phospho-D-ribosyl)imidazole + H2O -> 4-Amino-5-hydroxymethyl-2-methylpyrimidine + Glycolaldehyde + 0.5 O2 + Phosphate  (cytosol)
   Genes: thiC
Subsystem: Coenzymes and prosthetic groups

1. Phosphoribosylaminoimidazole carboxylase, EC 4.1.1.21
   5-amino-1-(5-phospho-D-ribosyl)imidazole + CO2 <-> 5-amino-1-(5-phospho-D-ribosyl)imidazole-4-carboxylate + H+  (cytosol)
   Genes: purE
Subsystem: IMP Biosynthesis

1. Aldehyde dehydrogenase (indole-3-acetaldehyde, NAD), EC 1.2.1.3
   H2O + Nicotinamide adenine dinucleotide + Indole 3 acetaldehyde -> 2 H+ + Nicotinamide adenine dinucleotide - reduced + Indole 3 acetate  (cytosol)
Subsystem: Tryptophan metabolism

1. Allantoin transport in via proton symport
   Allantoin [extracellular space] + H+ [extracellular space] <-> Allantoin [cytosol] + H+ [cytosol]
Subsystem: Purine metabolism

1. Anthranilate synthase 2, EC 4.1.3.27
   Chorismate + Ammonium -> Anthranilate + H+ + H2O + Pyruvate  (cytosol)
   Genes: QWU49_RS15920 and QWU49_RS15915
Subsystem: Phenylalanine, tyrosine and tryptophan biosynthesis

1. Aspartate 4-decarboxylase, EC 4.1.1.12
   L-Aspartate + H+ -> L-Alanine + CO2  (cytosol)
   Genes: aspD
2. Serine-pyruvate aminotransferase, EC 2.6.1.51
   Pyruvate + L-Serine <-> L-Alanine + Hydroxypyruvate  (cytosol)
   Genes: QWU49_RS13420
Subsystem: Alanine, aspartate and glutamate metabolism

1. Benzyl alcohol dehydrogenase, EC 1.1.1.90
   Nicotinamide adenine dinucleotide + Benzyl alcohol <-> H+ + Nicotinamide adenine dinucleotide - reduced + Benzaldehyde  (cytosol)
2. Benzaldehyde dehydrogenase, EC 1.2.1.29
   H2O + Nicotinamide adenine dinucleotide + Benzaldehyde -> 2 H+ + Nicotinamide adenine dinucleotide - reduced + Benzoate  (cytosol)
Subsystem: Aromatic Compound degradation

1. Cellobiose phosphorylase, EC 2.4.1.20
   Phosphate + Cellobiose <-> D-Glucose 1-phosphate + D-Glucose  (cytosol)
   Genes: QWU49_RS02130
2. Endoglucanase (beta-1,4 glc) (extracellular)
   124 H2O + Celluose (n=500 repeating units, beta-1,4 glc) -> 125 Cellulose (n=4 repeating units)  (extracellular space)
   Genes: WP_005829687.1
Subsystem: Cellulose Metabolism

1. CHOLINE-SULFATASE-RXN, EC 3.1.6.6
   H2O + Choline sulfate -> Choline + H+ + Sulfate  (cytosol)
   Genes: WP_034525846.1
Subsystem: Alternate Carbon and Nitrogen source, Amines and Polyamines Metabolism

1. Dihydrodipicolinate reductase (NADH) reversible, EC 1.3.1.26
   2,3-Dihydrodipicolinate + H+ + Nicotinamide adenine dinucleotide - reduced <-> Nicotinamide adenine dinucleotide + 2,3,4,5-Tetrahydrodipicolinate  (cytosol)
   Genes: dapB
Subsystem: Lysine biosynthesis

1. GTP cyclohydrolase II
   GTP + 3 H2O -> Formate + 2 H+ + Diphosphate + 2 5 Diamino 6 hydroxy 4 5 phosphoribosylamino pyrimidine  (cytosol)
   Genes: QWU49_RS01910 or ribB
2. Diaminohydroxyphosphoribosylaminopyrimidine deaminase
   H+ + H2O + 2 5 Diamino 6 hydroxy 4 5 phosphoribosylamino pyrimidine -> 5-Amino-6-(5'-phosphoribosylamino)uracil + Ammonium  (cytosol)
   Genes: ribD
Subsystem: Riboflavin metabolism

1. FMN dependent monooxygenase  ethanesulfonate
   O2 + Ethanesulfonate + Flavin mononucleotide reduced -> Acetaldehyde + FMN + H+ + H2O + Sulfite  (cytosol)
Subsystem: Phosphate and sulfur

1. FRDO, EC 1.18.1.2
   Nicotinamide adenine dinucleotide phosphate + Reduced ferredoxin <-> H+ + Nicotinamide adenine dinucleotide phosphate - reduced + Oxidized ferredoxin  (cytosol)
   Genes: QWU49_RS03720 and QWU49_RS03725
2. LDH D1
   D-Lactate + Menaquinone 6 -> Pyruvate + Menaquinol 6  (cytosol)
   Genes: QWU49_RS16555
Subsystem: Respiratory chain

1. Glycine-cleavage complex, EC 1.4.4.2
   Glycine + H+ + Lipoylprotein -> CO2 + S Aminomethyldihydrolipoylprotein  (cytosol)
Subsystem: Glycine, serine and threonine metabolism

1. Glycine cleavage complex, EC 2.1.2.10
   5,6,7,8-Tetrahydrofolate + S Aminomethyldihydrolipoylprotein -> 5,10-Methylenetetrahydrofolate + Ammonium + Dihydrolipolprotein  (cytosol)
   Genes: gcvT or (gcvT and gcvH)
Subsystem: One carbon pool by folate

1. 4-aminobutyrate/glutamate antiport
   4-Aminobutanoate [cytosol] + L-Glutamate [extracellular space] <-> L-Glutamate [cytosol] + 4-Aminobutanoate [extracellular space]
   Genes: gadC
Subsystem: Putative Transporters

1. Glycerate kinase, EC 2.7.1.31
   ATP + (R)-Glycerate -> 3-Phospho-D-glycerate + ADP + H+  (cytosol)
   Genes: QWU49_RS12290
Subsystem: Glyoxylate Metabolism

1. Glycogen hydrolysis by samylases
   1124 H2O + Glycogen (n=1500 repeat units) (glc alpha 1,4/6 glc) -> 750 D-Glucose + 375 Maltose  (extracellular space)
   Genes: QWU49_RS11025
Subsystem: Glycogen Metabolism

1. Glyoxalase I; Ni-dependent, EC 4.4.1.5
   (R)-S-Lactoylglutathione <-> Reduced glutathione + Methylglyoxal  (cytosol)
   Genes: QWU49_RS17220
Subsystem: Calvin cycle/Pentose phosphate pathway

1. Hydroxylamine reductase, EC 1.7.99.1
   2 H+ + Nicotinamide adenine dinucleotide - reduced + Hydroxylamine -> H2O + Nicotinamide adenine dinucleotide + Ammonium  (cytosol)
   Genes: hcp
2. NTRARz
   Nitrate + Reduced thioredoxin -> H2O + Nitrite + Oxidized thioredoxin  (cytosol)
   Genes: ahpC
Subsystem: Nitrite metabolism

1. Laminaribiase
   H2O + Laminaribiose -> 2 D-Glucose  (cytosol)
   Genes: QWU49_RS08900 or QWU49_RS02725
2. Laminarinase (extracellular)
   14 H2O + Laminarin (n=30 repeat units, beta -1,3 glc) -> 15 Laminaribiose  (extracellular space)
   Genes: QWU49_RS10940
Subsystem: Laminarine Metabolism

1. 2C-methyl-D-erythritol 2,4 cyclodiphosphate dehydratase
   2-C-methyl-D-erythritol 2,4-cyclodiphosphate + Nicotinamide adenine dinucleotide phosphate - reduced -> 1-hydroxy-2-methyl-2-(E)-butenyl 4-diphosphate + H2O + Nicotinamide adenine dinucleotide phosphate  (cytosol)
   Genes: QWU49_RS03415
Subsystem: Terpenoid backbone biosynthesis

1. Myo Inositol 1 phosphate synthase, EC 5.5.1.4
   D-Glucose 6-phosphate -> 1D-myo-Inositol 1-phosphate  (cytosol)
   Genes: QWU49_RS11090
Subsystem: Inositol phosphate metabolism

1. NAPRTase, EC 2.4.2.11
   H+ + Nicotinate + 5-Phospho-alpha-D-ribose 1-diphosphate -> Nicotinate D-ribonucleotide + Diphosphate  (cytosol)
   Genes: pncB
Subsystem: Nicotinate and nicotinamide metabolism

1. Ammomnium proton dissociation
   H+ + Ammonia <-> Ammonium  (cytosol)
   Genes: none (spontaneous)
Subsystem: Other

1. Nucleoside-triphosphatase (ATP), EC 3.6.4.9
   ATP + H2O -> ADP + H+ + Phosphate  (cytosol)
   Genes: ftsH or rsgA or dnaK
2. ATP maintenance requirement, EC 3.6.1.15, 3.6.1.3, 3.6.1.5
   ATP + H2O -> ADP + H+ + Phosphate  (cytosol)
   Genes: none (spontaneous)
Subsystem: Biomass and maintenance functions

1. Nitrite Reductase (hydroxylamine forming)
   5 H+ + Nitrite + 2 Ferredoxin (reduced form 4:2) -> H2O + 2 Ferredoxin (oxidized form 4:2) + Hydroxylamine  (cytosol)
Subsystem: Nitrate Reduction Pathway

1. PABB, EC 2.6.1.85
   Chorismate + Ammonium -> 4-amino-4-deoxychorismate + H2O  (cytosol)
   Genes: QWU49_RS07720
Subsystem: Folate biosynthesis

1. Phenylacetic acid transport via outer membrane porin
   Phenylacetic acid [extracellular space] <-> Phenylacetic acid [periplasm]
   Genes: QWU49_RS01485
Subsystem: Aromatic Acid Breakdown

1. Pyruvate dehydrogenase (lipoamide), EC 1.2.4.1
   H+ + Pyruvate + Lipoamide -> CO2 + S-Acetyldihydrolipoamide  (cytosol)
   Genes: QWU49_RS13555
2. Pyruvate dehydrogenase (dihydrolipoamide) reversible, EC 2.3.1.12
   Coenzyme A + S-Acetyldihydrolipoamide <-> Acetyl-CoA + Dihydrolipoamide  (cytosol)
Subsystem: Gluconeogenesis

1. Polyphosphate kinase
   ATP + Diphosphate -> ADP + Inorganic triphosphate  (cytosol)
   Genes: QWU49_RS18705
2. Polyphosphate kinase
   ATP + Phosphate -> ADP + Diphosphate  (cytosol)
   Genes: QWU49_RS18705
Subsystem: Respiration

1. Peroxidase (multiple substrates), EC 1.11.1.7
   Hydrogen peroxide + Methanol -> Formaldehyde + 2 H2O  (cytosol)
Subsystem: Redox Metabolism

1. Pyridoxine oxidase, EC 1.4.3.5
   O2 + Pyridoxine -> Hydrogen peroxide + Pyridoxal  (cytosol)
   Genes: pdxH
Subsystem: Vitamin B6 metabolism

1. Pyridoxal oxidase, EC 1.4.3.5
   2 Hydrogen peroxide + Pyridoxamine -> 2 H2O + Ammonium + 0.5 O2 + Pyridoxal  (cytosol)
   Genes: pdxH
Subsystem: Pyridoxine Metabolism

1. Raffinose hydrolyzing enzyme, EC 3.2.1.26
   H2O + Raffinose -> D-Fructose + Melibiose  (cytosol)
   Genes: QWU49_RS09975
Subsystem: Raffinose Metabolism

1. Raffinose hydrolase, EC 3.2.1.26
   H2O + Raffinose -> D-Fructose + Melibiose  (periplasm)
   Genes: QWU49_RS09975
Subsystem: Alternate Carbon source

1. Rubredoxin oxidoreductase
   Nicotinamide adenine dinucleotide - reduced + 2 Rubredoxin oxidized -> H+ + Nicotinamide adenine dinucleotide + 2 Rubredoxin reduced  (cytosol)
   Genes: (QWU49_RS11390 and QWU49_RS16645) or (rd and QWU49_RS16645)
2. Rubredoxin oxygen reductase
   4 H+ + O2 + 4 Rubredoxin reduced -> 2 H2O + 4 Rubredoxin oxidized  (cytosol)
Subsystem: Energy Metabolism

1. D sorbitol transport in via proton symport
   H+ [extracellular space] + D-Sorbitol [extracellular space] -> H+ [cytosol] + D-Sorbitol [cytosol]
   Genes: QWU49_RS02005
Subsystem: Secondary transporters

1. SHCHCS
   Isochorismate + Succinic semialdehyde -> 2-Succinyl-6-hydroxy-2,4-cyclohexadiene-1-carboxylate + Pyruvate  (cytosol)
   Genes: QWU49_RS14100
Subsystem: Cofactor Metabolism

1. Sucrose phosphate synthase, EC 2.4.1.14
   D-Fructose 6-phosphate + UDPglucose -> H+ + Sucrose 6-phosphate + UDP  (cytosol)
   Genes: QWU49_RS15985
Subsystem: Glycogen and sucrose metabolism

1. Serine-glyoxilate aminotransferase, EC 2.6.1.45
   Glyoxylate + L-Serine <-> Glycine + Hydroxypyruvate  (cytosol)
   Genes: QWU49_RS13420
Subsystem: Glyoxylate and dicarboxylate metabolism

1. Succinate:fumarate antiporter
   Succinate [cytosol] + Fumarate [extracellular space] <-> Fumarate [cytosol] + Succinate [extracellular space]
   Genes: QWU49_RS06950
Subsystem: FUM transport

1. DTDP-4-dehydrorhamnose reductase, EC 1.1.1.133
   DTDP-L-rhamnose + Nicotinamide adenine dinucleotide phosphate <-> DTDP-4-dehydro-6-deoxy-L-mannose + H+ + Nicotinamide adenine dinucleotide phosphate - reduced  (cytosol)
   Genes: rfbD
Subsystem: Lipopolysaccharide biosynthesis

1. Hydrogen peroxide reductase (thioredoxin), EC 1.11.1.16
   Hydrogen peroxide + Reduced thioredoxin -> 2 H2O + Oxidized thioredoxin  (cytosol)
   Genes: (trxA and bcp) or (QWU49_RS11195 and bcp)
Subsystem: Cofactor and Prosthetic Group Metabolism

1. UDP-N-acetyl-D-glucosamine 2-epimerase (Hydrolysis), EC 5.1.3.7
   H2O + UDP-N-acetyl-D-glucosamine -> N-Acetyl-D-mannosamine + H+ + UDP  (cytosol)
   Genes: wecB or wecB
Subsystem: Aminosugar metabolism

1. Toluene monooxygenase  pWW0, EC 1.14.13, 1.14.13.
   H+ + Nicotinamide adenine dinucleotide - reduced + O2 + Toluene -> H2O + Nicotinamide adenine dinucleotide + Benzyl alcohol  (cytosol)
Subsystem: Aromatic Compounds Degradation, Toluene Pathway